Pyrimidine catabolism in Bacillus cereus HuB13 1
Subsystem of AGORA2 Bacillus cereus HuB13 1, a genome-scale metabolic model of Bacillus cereus HuB13 1, version 2.01. It holds 21 reactions and 30 genes.

reaction | equation | compartment | EC | gene rule | PMID
2DOHMC5DPT: ATP:2-deoxy-5-hydroxymethylcytidine-5-diphosphate phosphotransferase | 2-Deoxy-5-hydroxymethylcytidine-5-diphosphate + ATP ⇌ 2-Deoxy-5-hydroxymethylcytidine-5-triphosphate + ADP | cytosol | - | WP_000415883.1 | -
CSND: Cytosine Deaminase | cytosine + H2O + H+ → Ammonium + uracil | cytosol | 3.5.4.1 | IGG_RS26050 | -
PYNP2r: Pyrimidine-Nucleoside Phosphorylase (Uracil) | phosphate + Uridine ⇌ alpha-D-Ribose 1-phosphate + uracil | cytosol | 2.4.2.2, 2.4.2.3 | IGG_RS23985 or WP_001983022.1 or WP_001243066.1 or IGG_RS08800 | -
PYNP1r: pyrimidine nucleoside phosphorylase cytosine | cytosine + alpha-D-Ribose 1-phosphate ⇌ Cytidine + phosphate | cytosol | 2.4.2.2 | WP_001243066.1 or IGG_RS08800 or IGG_RS23985 or WP_001983022.1 | -
CYTD: Cytidine Deaminase | Cytidine + H2O + H+ → Ammonium + Uridine | cytosol | 3.5.4.5 | (IGG_RS25090 or WP_001086282.1 or IGG_RS08805 or WP_000516778.1) or IGG_RS24485 | -
DCTPAH: dCTP aminohydrolase (dUMP-forming) | dCTP + 2 H2O → dUMP + Ammonium + Diphosphate | cytosol | - | WP_000516778.1 or WP_001086282.1 or IGG_RS08805 or IGG_RS25090 | -
NTD1: 5-Nucleotidase (dUMP) | dUMP + H2O → Deoxyuridine + phosphate | cytosol | 3.1.3.5, 3.1.3.89 | IGG_RS24060 or IGG_RS20390 | -
DHORDnad: NAD dependent dihydoorotic acid dehydrogenase | (S)-dihydroorotate + NAD+ → H+ + NADH + Orotate | cytosol | - | 1053208.3.4933_11.peg or 1053208.3.4934_10.peg | -
DHPM1: Dihydropyrimidinase (5, 6-Dihydrouracil) | 5,6-dihydrouracil + H2O → N-carbamoyl-beta-alaninate + H+ | cytosol | 3.5.2.2 | IGG_RS11355 or IGG_RS20680 or IGG_RS14190 or IGG_RS15405 | -
DUTPDP: DUTP Diphosphatase | dUTP + H2O → dUMP + H+ + Diphosphate | cytosol | 3.6.1.-, 3.6.1.23, 3.6.1.9 | IGG_RS06600 or IGG_RS01855 or WP_001110120.1 or WP_000796265.1 or WP_001279960.1 or IGG_RS17605 or IGG_RS33615 | -
MCSNAH1r: 5-Methylcytosine aminohydrolase | 5-Methylcytosine + H2O + H+ → Ammonium + Thymine | cytosol | 3.5.4.1 | IGG_RS26050 | -
r0330: 5, 6-Dihydrothymine:NAD+ Oxidoreductase | H+ + NADH + Thymine → 5,6-dihydrothymine + NAD+ | cytosol | 1.3.1.1 | WP_001228131.1 or IGG_RS19500 | -
DHPM2: Dihydropyrimidinase (Dihydrothymine) | 5,6-dihydrothymine + H2O → 3-Ureidoisobutyrate + H+ | cytosol | 3.5.2.2 | IGG_RS20680 or IGG_RS14190 or IGG_RS15405 or IGG_RS11355 | -
NTD2: 5-Nucleotidase (UMP) | H2O + UMP → phosphate + Uridine | cytosol | 3.1.3.5 | IGG_RS20390 or IGG_RS24060 | -
NTD4: 5-Nucleotidase (CMP) | CMP + H2O → Cytidine + phosphate | cytosol | 3.1.3.5, 3.1.3.91 | IGG_RS24060 or IGG_RS20390 | -
NTD5: 5-Nucleotidase (dTMP) | dTMP + H2O → phosphate + Thymidine | cytosol | 3.1.3.35, 3.1.3.5, 3.1.3.89 | IGG_RS20390 or IGG_RS24060 | -
r0236: 5, 6-Dihydrouracil:NAD+ Oxidoreductase | 5,6-dihydrouracil + NAD+ → H+ + NADH + uracil | cytosol | 1.3.1.1 | WP_001228131.1 or IGG_RS19500 | -
DCMPDAi: dCMP deaminase irreversible | dCMP + H2O + H+ → dUMP + Ammonium | cytosol | - | IGG_RS25225 | -
DCYTD: Deoxycytidine Deaminase | Deoxycytidine + H2O + H+ → Deoxyuridine + Ammonium | cytosol | 3.5.4.5 | (IGG_RS25090 or WP_000516778.1 or IGG_RS08805 or WP_001086282.1) or IGG_RS24485 | -
NTD3: 5-Nucleotidase (dCMP) | dCMP + H2O → Deoxycytidine + phosphate | cytosol | 3.1.3.5, 3.1.3.89 | IGG_RS24060 or IGG_RS20390 | -
r0377: ATP:Deoxycitidine 5-Phosphotransferase | ATP + Deoxycytidine → ADP + dCMP + H+ | cytosol | 2.7.1.74 | WP_001053588.1 | -